Alanine and Aspartate Metabolism in an organism or community that the file does not name
Subsystem of SRR9206322.asm1 (Gibbons-Lab/2021_microbiome_course_data), a genome-scale metabolic model of an organism or community that the file does not name. It holds 9 reactions and 15 genes.
The model file names no subsystems; reactions are grouped by the subsystem or pathway that their identifiers have in BiGG, VMH, KEGG or MetaCyc, so a group may be only a fragment of its pathway.

1. Alanine racemase (ALAR), EC 5.1.1.1
   L-Alanine <-> D-Alanine  (cytosol)
   Genes: k141_52_130 or k141_76_30
   Rhea 20249, 20250; KEGG R00401; MetaNetX MNXR95693

2. L-alanine transaminase (ALATA_L), EC 2.6.1.2
   2-Oxoglutarate + L-Alanine <-> L-Glutamate + Pyruvate  (cytosol)
   Genes: k141_1_20 or k141_30_26 or k141_34_34
   Rhea 19453, 19454; KEGG R00258; MetaNetX MNXR95698

3. Aspartate transaminase (ASPTA), EC 2.6.1.1
   2-Oxoglutarate + L-Aspartate <-> L-Glutamate + Oxaloacetate  (cytosol)
   Genes: k141_1_20 or k141_26_13 or k141_30_26 or k141_34_34 or k141_9_90
   Rhea 21824, 21825; KEGG R00355; MetaNetX MNXR96079

4. L-asparaginase (ASNNpp), EC 3.5.1.1, 3.5.1.38, 3.5.5.4
   L-Asparagine + H2O -> L-Aspartate + Ammonium  (periplasm)
   Genes: k141_16_23 or k141_50_12
   Rhea 21016, 21017; KEGG R00485; MetaNetX MNXR96056

5. L-asparaginase (ASNN), EC 3.5.1.1, 3.5.1.38, 3.5.5.4
   L-Asparagine + H2O -> L-Aspartate + Ammonium  (cytosol)
   Genes: k141_14_144 or k141_16_23 or k141_30_38 or k141_50_12
   Rhea 21016, 21017; KEGG R00485; MetaNetX MNXR96056

6. Asparagine synthase (glutamine-hydrolysing) (ASNS1), EC 6.3.5.4
   L-Aspartate + ATP + L-Glutamine + H2O -> AMP + L-Asparagine + L-Glutamate + H+ + Diphosphate  (cytosol)
   Genes: k141_12_2 or k141_14_144
   Rhea 12228, 12229; KEGG R00578; MetaNetX MNXR96059

7. Asparagine synthetase (ASNS2), EC 6.3.1.1, 6.3.5.4
   L-Aspartate + ATP + Ammonium -> AMP + L-Asparagine + H+ + Diphosphate  (cytosol)
   Genes: k141_12_2 or k141_50_12 or k141_84_27
   Rhea 11372, 11373; KEGG R00483; MetaNetX MNXR96060

8. L-aspartate oxidase (ASPO1), EC 1.4.3.16, 1.4.3.2
   L-Aspartate + H2O + O2 -> Hydrogen peroxide + Ammonium + Oxaloacetate  (cytosol)
   Genes: k141_6_24
   Rhea 19025, 19026; KEGG R00357; MetaNetX MNXR96088

9. L-aspartase (ASPT), EC 4.3.1.1
   L-Aspartate -> Fumarate + Ammonium  (cytosol)
   Genes: k141_50_14
   Rhea 16601, 16602; KEGG R00490; MetaNetX MNXR96099